One subsystem of AGORA2 Staphylococcus aureus M0330, a genome-scale metabolic model of Staphylococcus aureus M0330, version 2.01: 7 reactions and 8 genes.

- 1-Pyrroline-5-carboxylate + 2 H2O + NAD+ -> L-glutamate + H+ + NADH in the cytosol. 1-pyrroline-5-carboxylate dehydrogenase (EC 1.5.1.12), encoded by SYM_RS06490.
- ATP + L-glutamate + Ammonium -> ADP + L-glutamine + H+ + phosphate in the cytosol. Glutamine Synthetase (EC 6.3.1.2), encoded by 1157023.3.1900_18.peg.
- 2 L-glutamate + NADP+ <-> 2-Oxoglutarate + L-glutamine + H+ + NADPH in the cytosol. L-Glutamate:NADP+ oxidoreductase (transaminating) (EC 1.4.1.13), encoded by SYM_RS09385 and SYM_RS09380.
- 2-Oxoglutarate + D-alanine <-> D-Glutamate + Pyruvate in the cytosol. D-alanine transaminase (EC 2.6.1.21), encoded by SYM_RS15655.
- D-Glutamate <-> L-glutamate in the cytosol. glutamate racemase (EC 5.1.1.3), encoded by 1157023.3.1737.peg.
- 2-Oxoglutarate + L-glutamine + H+ + NADH -> 2 L-glutamate + NAD+ in the cytosol. glutamate synthase (NADH2) (EC 1.4.1.13), encoded by 1157023.3.1083_1.peg or 1157023.3.1084_2.peg.
- L-Glutamate 5-semialdehyde + H2O + NAD+ -> L-glutamate + 2 H+ + NADH in the cytosol. 1-pyrroline-5-carboxylate dehydrogenase (EC 1.5.1.12), encoded by SYM_RS06490.

Genes: SYM_RS15655, 1157023.3.1900_18.peg, SYM_RS09385, SYM_RS09380, 1157023.3.1737.peg, 1157023.3.1083_1.peg, 1157023.3.1084_2.peg, SYM_RS06490

Subsystem: Glutamate metabolism